De Novo Triacylglycerol Biosynthesis TG(18:2(9Z,12Z)/20:4(8Z,11Z,14Z,17Z)/20:4(8Z,11Z,14Z,17Z)) (SMP0075545, PW076561)

Organism: Bos taurus
Category: Metabolic

Summary
A triglyceride (TG, triacylglycerol, TAG, or triacylglyceride) is an ester derived from glycerol and three fatty acids. Triglycerides are the main constituents of body fat in humans and other animals, as well as vegetable fat. They are also present in the blood to enable the bidirectional transference of adipose fat and blood glucose from the liver, and are a major component of human skin oils (Wikipedia). De novo biosynthesis of triglycerides is also known as the phosphatidic acid pathway, and it is mainly associated with the liver and adipose tissue. All membrane-localized enzymes are coloured dark green in the image. First, dihydroxyacetone phosphate (or glycerone phosphate) from glycolysis is used by the cytosolic enzyme glycerol-3-phosphate dehydrogenase [NAD(+)] to synthesize sn-glycerol 3-phosphate. Second, the mitochondrial outer membrane enzyme glycerol-3-phosphate acyltransferase esterifies an acyl-group to the sn-1 position of sn-glycerol 3-phosphate to form 1-acyl-sn-glycerol 3-phosphate (lysophosphatidic acid or LPA). The next three steps are localized to the endoplasmic reticulum membrane. The enzyme 1-acyl-sn-glycerol-3-phosphate acyltransferase converts LPA into phosphatidic acid (1,2-diacyl-sn-glycerol 3-phosphate) by esterifying an acyl-group to the sn-2 position of the glycerol backbone. Next, magnesium-dependent phosphatidate phosphatase catalyzes the conversion of phosphatidic acid into diacylglycerol. Last, the enzyme diacylglycerol O-acyltransferase synthesizes triacylglycerol from diacylglycerol and a fatty acyl-CoA.

Reactions and transport
1. NADH + Dihydroxyacetone phosphate + Hydrogen Ion => NAD + Glycerol 3-phosphate; catalyst: Glycerol-3-phosphate dehydrogenase [NAD(+)], cytoplasmic (GPD1)
2. Linoleoyl-CoA + Glycerol 3-phosphate => Coenzyme A + LPA(18:2(9Z,12Z)/0:0); catalyst: Dihydroxyacetone phosphate acyltransferase (GNPAT)
3. Transport: LPA(18:2(9Z,12Z)/0:0) [Mitochondrial Outer Membrane] => LPA(18:2(9Z,12Z)/0:0) [Endoplasmic Reticulum Membrane]
4. LPA(18:2(9Z,12Z)/0:0) + Eicosatetraenoyl-CoA => Coenzyme A + PA(18:2(9Z,12Z)/20:4(8Z,11Z,14Z,17Z)); catalyst: 1-acyl-sn-glycerol-3-phosphate acyltransferase alpha (AGPAT1)
5. Water + PA(18:2(9Z,12Z)/20:4(8Z,11Z,14Z,17Z)) => DG(18:2(9Z,12Z)/20:4(8Z,11Z,14Z,17Z)/0:0) + Phosphate; catalyst: Lipin 1 (LPIN1)
6. DG(18:2(9Z,12Z)/20:4(8Z,11Z,14Z,17Z)/0:0) + Eicosatetraenoyl-CoA => Coenzyme A + TG(18:2(9Z,12Z)/20:4(8Z,11Z,14Z,17Z)/20:4(8Z,11Z,14Z,17Z)); catalyst: Diacylglycerol O-acyltransferase 1 (DGAT1)

Linked pathways
Glycolysis via Dihydroxyacetone phosphate

Proteins
Glycerol-3-phosphate dehydrogenase [NAD(+)], cytoplasmic (GPD1, Q5EA88); Dihydroxyacetone phosphate acyltransferase (GNPAT, A4IF87); Lipin 1 (LPIN1, E1BPE8); Diacylglycerol O-acyltransferase 1 (DGAT1, Q8MK44); 1-acyl-sn-glycerol-3-phosphate acyltransferase alpha (AGPAT1, Q95JH2)

Metabolites
Coenzyme A; DG(18:2(9Z,12Z)/20:4(8Z,11Z,14Z,17Z)/0:0); Dihydroxyacetone phosphate; Eicosatetraenoyl-CoA; Glycerol 3-phosphate; Hydrogen Ion; LPA(18:2(9Z,12Z)/0:0); Linoleoyl-CoA; NAD; NADH; PA(18:2(9Z,12Z)/20:4(8Z,11Z,14Z,17Z)); Phosphate; TG(18:2(9Z,12Z)/20:4(8Z,11Z,14Z,17Z)/20:4(8Z,11Z,14Z,17Z)); Water